One subsystem of 908337.3 (emmamglass/ProbioticsAndWomensHealth), a genome-scale metabolic model of Eremococcus coleocola ACS-139-V-Col8: 16 reactions and 25 genes.
The model file names no subsystems; reactions are grouped by the subsystem or pathway that their identifiers have in BiGG, VMH, KEGG or MetaCyc, so a group may be only a fragment of its pathway.
The model names genes by KEGG entries, such as mdv:C5Q96_00430. These are probably homologs, not this organism's own genes.

- L-Glutamate + Phenylpyruvate <-> 2-Oxoglutarate + L-Phenylalanine in the cytosol. Phenylalanine Transaminase (EC 2.6.1.1, 2.6.1.5, 2.6.1.57), encoded by mdv:C5Q96_00430.
- (3S)-3-Hydroxyadipyl-CoA + NAD <-> NADH + H+ + 3-Oxoadipyl-CoA in the cytosol. 3-Hydroxyadipyl-Coa Dehydrogenase (EC 1.1.1.157, 1.1.1.35), encoded by vpi:BW732_04700 or vpi:BW732_07150 or vao:FA707_01610.
- Succinyl-CoA + Acetyl-CoA <-> 3-Oxoadipyl-CoA + CoA in the cytosol. Succinyl-CoA:acetyl-CoA C-acyltransferase (EC 2.3.1.-, 2.3.1.16, 2.3.1.174), encoded by carn:FPV25_02850.
- 2-Phenylacetamide + H2O + H+ <-> PACT + NH3 in the cytosol. 2-phenylacetamide amidohydrolase (EC 3.5.1.4), encoded by lagg:B0E33_10030 or asan:AWM72_03980.
- ATP + CoA + PACT -> Phenylacetyl-CoA + PPi + AMP + 2 H+ in the cytosol. Phenylacetate-Coa Ligase (EC 6.2.1.30), encoded by dalk:DSCA_28400 or dba:Dbac_1405 or dwd:DSCW_47150.
- H2O + Phenylacetyl-CoA -> 2-phenylacetate + CoA + H+ in the cytosol. R09840 (EC 3.1.2.-), encoded by bot:CIT37_39125.
- 2-Hydroxy-6-ketononatrienedioate + H2O -> Fumarate + Oxopent-4-enoate + H+ in the cytosol. 2-hydroxy-6-ketononotrienedioate hydrolase (EC 3.7.1.-, 3.7.1.14), encoded by bww:bwei_1512 or bcef:BcrFT9_02538 or btf:YBT020_16225.
- 2-Hydroxy-6-oxonona-2,4-diene-1,9-dioate + H2O -> Succinate + H+ + Oxopent-4-enoate in the cytosol. 2-Hydroxy-6-Oxonona-2,4-Diene-1,9-Dioate Succinylhydrolase (EC 3.7.1.-, 3.7.1.14), encoded by bww:bwei_1512 or bcef:BcrFT9_02538 or btf:YBT020_16225.
- Hippurate + H2O <-> Glycine + Benzoate in the cytosol. N-Benzoylglycine amidohydrolase (EC 3.5.1.32), encoded by ops:A8A54_13500 or rsl:RPSI07_mp0230 or haa:A5892_06050 or smar:SM39_2075 or eah:FA04_22440 or lne:FZC33_21185.
- (5Z)-7-carboxy-3-oxohept-5-enoyl-CoA + CoA <-> 5-Carboxy-2-pentenoyl-CoA + Acetyl-CoA in the cytosol. 3-oxo-5,6-dehydrosuberyl-CoA thiolase (EC 2.3.1.16), encoded by crn:CAR_c04560.
- NAD + CoA + Acetaldehyde <-> NADH + Acetyl-CoA + H+ in the cytosol. Acetaldehyde Dehydrogenase (Acetylating) (EC 1.2.1.10), encoded by strn:SNAG_0255.
- (3S)-3-Hydroxyadipyl-CoA <-> H2O + 5-Carboxy-2-pentenoyl-CoA in the cytosol. 2,3-Dehydroadipyl-Coa Hydratase (EC 4.2.1.17), encoded by dex:HWD60_13890.
- 2-Oxepin-2(3H)-ylideneacetyl-CoA -> 2-(1,2-Epoxy-1,2-dihydrophenyl)acetyl-CoA in the cytosol. 2-(1,2-Epoxy-1,2-Dihydrophenyl)Acetyl-Coa Isomerase (EC 5.3.3.18), encoded by crn:CAR_c04560.
- Caffeoyl-CoA + S-Adenosyl-L-methionine <-> Feruloyl-CoA + S-Adenosyl-homocysteine + H+ in the cytosol. Caffeoyl-CoA O-methyltransferase (EC 2.1.1.104), encoded by bbd:Belba_1861.
- (E)-Cinnamate + NADH + O2 + H+ -> cis-3-(3-Carboxyethenyl)-3,5-cyclohexadiene-1,2-diol + NAD in the cytosol. trans-Cinnamate,NADH:oxygen oxidoreductase (2,3-hydroxylating) (EC 1.14.12.19), encoded by sti:Sthe_3232.
- Phenylpropanoate + NADH + O2 + H+ -> cis-3-(3-carboxyethyl)-3,5-cyclohexadiene-1,2-diol + NAD in the cytosol. 3-phenylpropanoate,NADH:oxygen oxidoreductase (2,3-hydroxylating) (EC 1.14.12.19), encoded by sti:Sthe_3232.

Subsystem: Phenylalanine metabolism